AGORA2 Streptococcus parauberis KCTC 11537: Glutathione metabolism
Organism: Streptococcus parauberis KCTC 11537
5 reactions and 5 genes.

- L-cysteinylglycine + Water -> L-cysteine + Glycine in the cytosol. Alanyl Aminopeptidase (Cys-Gly) (EC 3.4.11.1, 3.4.11.2, 3.4.11.23, 3.4.13.-, 3.4.13.18), encoded by g.3766.peg.962 or g.3766.peg.446. Rhea 28786; KEGG R00899; MetaNetX MNXR95828.
- ATP + L-cysteine + L-glutamate -> ADP + gamma-L-Glutamyl-L-cysteine + proton + hydrogenphosphate in the cytosol. Gamma-Glutamylcysteine Synthetase (EC 6.3.2.2), encoded by g.3766.peg.1092. Rhea 13288; KEGG R00894; MetaNetX MNXR100074.
- ATP + gamma-L-Glutamyl-L-cysteine + Glycine -> ADP + Reduced glutathione + proton + hydrogenphosphate in the cytosol. Glutathione Synthetase (EC 6.3.2.3), encoded by g.3766.peg.1092. Rhea 13560; KEGG R00497; MetaNetX MNXR100450.
- 2 Reduced glutathione + Hydrogen peroxide -> Oxidized glutathione + 2 Water in the cytosol. Glutathione Peroxidase (EC 1.11.1.9), encoded by g.3766.peg.2262 or g.3766.peg.2262. MetaNetX MNXR2828.
- 2 Reduced glutathione + Nicotinamide adenine dinucleotide phosphate <-> Oxidized glutathione + proton + Nicotinamide adenine dinucleotide phosphate - reduced in the cytosol. glutathione disulfide reductase (EC 1.8.1.7), encoded by g.3766.peg.1984. MetaNetX MNXR2826.

Genes: g.3766.peg.962, g.3766.peg.446, g.3766.peg.1092, g.3766.peg.2262, g.3766.peg.1984